One subsystem of SRR9274634.asm1 (Gibbons-Lab/2021_microbiome_course_data), a genome-scale metabolic model of an organism or community that the file does not name: 3 reactions and 3 genes.
The model file names no subsystems; reactions are grouped by the subsystem or pathway that their identifiers have in BiGG, VMH, KEGG or MetaCyc, so a group may be only a fragment of its pathway.

- L-Aspartate + NAD+ → 2 H+ + Iminoaspartate + NADH in the cytosol. L-aspartate oxidase (EC 1.4.1.21), encoded by k141_265_20 or k141_30_4.
- L-Aspartate + NADP+ → 2 H+ + Iminoaspartate + NADPH in the cytosol. L-aspartate oxidase (EC 1.4.1.21), encoded by k141_265_20 or k141_30_4.
- H+ + Nicotinate + 5-Phospho-alpha-D-ribose 1-diphosphate ⇌ Nicotinate D-ribonucleotide + Diphosphate in the cytosol. NAPRTase (rev) (EC 2.4.2.11), encoded by k141_103_22.

Genes: k141_265_20, k141_30_4, k141_103_22

Subsystem: Nicotinate and nicotinamide metabolism